2775506928_genes (wtscott31/megasphaera-mjr8396c-gem): genome-scale metabolic model of Megasphaera sp. MJR8396C
File Megasphaera_sp_MJR8396C_filled_anaerobic.xml in the GitHub repository wtscott31/megasphaera-mjr8396c-gem.
gapseq version: 2.0.0 c64db99b; Sequence DB version: 1.4 (Bacteria, 2025-12-01)

The model has 1849 reactions, 1614 metabolites and 477 genes. Metabolites by compartment: cytosol 1438, extracellular space 163, periplasm 13.

Subsystems (reactions, genes):
- Reactions with no subsystem: 450, 84
- Exchange and demand reactions: 165, 0
- oleate beta-oxidation: 79, 11
- mycolate biosynthesis: 69, 8
- fatty acid elongation -- saturated: 66, 6
- palmitate biosynthesis II (type II fatty acid synthase): 66, 9
- stearate biosynthesis II (bacteria and plants): 66, 9
- palmitoleate biosynthesis I (from (5Z)-dodec-5-enoate): 66, 9
- anteiso-branched-chain fatty acid biosynthesis: 65, 9
- odd iso-branched-chain fatty acid biosynthesis: 65, 9
- even iso-branched-chain fatty acid biosynthesis: 65, 9
- (5Z)-dodecenoate biosynthesis II: 65, 7
- PWY-8279: 65, 9
- platensimycin biosynthesis: 62, 6
- streptorubin B biosynthesis: 62, 6
- fatty acid beta-oxidation I: 60, 4
- benzoyl-CoA biosynthesis: 60, 4
- 8-amino-7-oxononanoate biosynthesis I: 60, 6
- gondoate biosynthesis (anaerobic): 60, 6
- oleate biosynthesis IV (anaerobic): 60, 6
- (5Z)-dodecenoate biosynthesis I: 60, 6
- stearate biosynthesis IV: 59, 9
- fatty acid salvage: 58, 11
- L-glutamate degradation V (via hydroxyglutarate): 57, 19
- cis-vaccenate biosynthesis: 56, 9
- adipate degradation: 54, 11
- pyruvate fermentation to hexanol (engineered): 53, 4
- pyruvate fermentation to butanol I: 52, 19
- L-tryptophan degradation V (side chain pathway): 47, 7
- pyruvate fermentation to butanoate: 46, 7
- methyl ketone biosynthesis (engineered): 46, 3
- glycolysis I (from glucose 6-phosphate): 44, 13
- ethanol degradation II: 44, 7
- glutaryl-CoA degradation: 44, 11
- pyruvate fermentation to butanol II (engineered): 44, 12
- adipate biosynthesis: 44, 4
- 8-amino-7-oxononanoate biosynthesis IV: 43, 5
- aromatic biogenic amine degradation (bacteria): 42, 4
- benzoyl-CoA degradation I (aerobic): 42, 4
- phenylacetate degradation I (aerobic): 42, 4
- heterolactic fermentation: 41, 16
- cholesterol degradation to androstenedione I (cholesterol oxidase): 41, 3
- cholesterol degradation to androstenedione II (cholesterol dehydrogenase): 41, 3
- glycolysis II (from fructose 6-phosphate): 40, 12
- glycolysis III (from glucose): 40, 10
- (R)- and (S)-3-hydroxybutanoate biosynthesis (engineered): 40, 3
- 2-methylpropene degradation: 40, 4
- methyl tert-butyl ether degradation: 40, 4
- palmitate biosynthesis I (type I fatty acid synthase): 40, 9
- pyruvate fermentation to isobutanol (engineered): 39, 11
- androstenedione degradation: 38, 3
- androstenedione degradation II (anaerobic): 38, 3
- glycolysis IV (plant cytosol): 37, 10
- PWY-8427: 36, 5
- BIFIDOSHUNT2: 32, 9
- formaldehyde assimilation II (assimilatory RuMP Cycle): 32, 5
- Bifidobacterium shunt: 31, 9
- 3-methylbutanol biosynthesis (engineered): 28, 10
- L-isoleucine degradation I: 28, 10
- butanol and isobutanol biosynthesis (engineered): 27, 15
- methylglyoxal degradation III: 27, 10
- ethylmalonyl-CoA pathway: 25, 4
- PWY-8425: 25, 4
- 1,3-propanediol biosynthesis (engineered): 25, 4
- L-isoleucine biosynthesis I (from threonine): 24, 8
- L-lysine fermentation to acetate and butanoate: 24, 9
- octane oxidation: 24, 2
- L-valine degradation II: 24, 5
- Calvin-Benson-Bassham cycle: 24, 9
- pyrimidine deoxyribonucleotides de novo biosynthesis II: 23, 5
- gluconeogenesis I: 23, 16
- acetylene degradation: 23, 10
- ethanolamine utilization: 23, 10
- hypotaurine degradation: 23, 2
- limonene degradation IV (anaerobic): 23, 2
- (S)-propane-1,2-diol degradation: 23, 9
- L-isoleucine biosynthesis III: 22, 9
- pyruvate fermentation to ethanol I: 22, 7
- mevalonate pathway II (archaea): 22, 2
- pyruvate fermentation to acetone: 22, 3
- isoprene biosynthesis II (engineered): 22, 2
- mevalonate pathway I: 22, 2
- methylaspartate cycle: 22, 7
- sitosterol degradation to androstenedione: 22, 2
- L-valine biosynthesis: 21, 6
- glycogen degradation I: 21, 5
- pyruvate fermentation to ethanol III: 21, 6
- acetoacetate degradation (to acetyl CoA): 21, 3
- isopropanol biosynthesis (engineered): 21, 2
- 4-oxopentanoate degradation: 21, 3
- 2-deoxy-D-ribose degradation II: 21, 3
- polyhydroxybutanoate biosynthesis: 21, 3
- tRNA charging: 21, 21
- pyruvate fermentation to ethanol II: 20, 7
- pyrimidine deoxyribonucleotides de novo biosynthesis I: 20, 8
- adenine and adenosine salvage III: 20, 5
- ethanol degradation I: 20, 6
- reductive TCA cycle I: 20, 4
- L-methionine biosynthesis I: 20, 7
- TCA cycle I (prokaryotic): 19, 4
- ethylbenzene degradation (anaerobic): 19, 2
- 4-ethylphenol degradation (anaerobic): 19, 2
- phenylethylamine degradation I: 19, 4
- TYR-DEG-4HPAC: 19, 3
- pyrimidine deoxyribonucleotides de novo biosynthesis III: 18, 7
- guanine and guanosine salvage: 18, 5
- Entner-Doudoroff pathway III (semi-phosphorylative): 18, 11
- TCA cycle V (2-oxoglutarate synthase): 18, 3
- L-tyrosine degradation V (Stickland reaction): 18, 13
- pentose phosphate pathway (non-oxidative branch) II: 18, 5
- L-tryptophan degradation VI (via tryptamine): 18, 2
- L-isoleucine biosynthesis II: 17, 10
- pyrimidine deoxyribonucleotides dephosphorylation: 17, 1
- TCA cycle IV (2-oxoglutarate decarboxylase): 17, 5
- L-phenylalanine degradation VI (Stickland reaction): 17, 13
- PWY-8440: 17, 8
- 4-aminobutanoate degradation V: 16, 11
- TCA cycle VII (acetate-producers): 16, 6
- purine ribonucleosides degradation: 16, 5
- L-isoleucine biosynthesis IV: 15, 6
- tunicamycin biosynthesis: 15, 1
- adenine and adenosine salvage I: 15, 4
- gallate degradation III (anaerobic): 15, 11
- L-glutamate degradation XI (reductive Stickland reaction): 15, 15
- partial TCA cycle (obligate autotrophs): 15, 3
- TCA cycle VI (Helicobacter): 15, 3
- PWY-8017-2: 15, 13
- N10-formyl-tetrahydrofolate biosynthesis: 15, 5
- PEPTIDOGLYCANSYN-PWY2: 14, 10
- starch biosynthesis: 14, 6
- L-valine degradation I: 14, 10
- succinate fermentation to butanoate: 14, 10
- glycogen degradation II: 14, 4
- methylerythritol phosphate pathway I: 14, 6
- methylerythritol phosphate pathway II: 14, 6
- reductive TCA cycle II: 13, 3
- L-tyrosine degradation IV (to 4-methylphenol): 13, 6
- L-tyrosine degradation I: 13, 5
- muropeptide degradation: 13, 5
- inosine 5'-phosphate degradation: 13, 4
- xanthine and xanthosine salvage: 13, 5
- adenine and adenosine salvage V: 13, 3
- purine deoxyribonucleosides degradation I: 13, 3
- adenosine nucleotides degradation II: 13, 3
- fatty acid biosynthesis initiation I: 13, 7
- purine nucleobases degradation II (anaerobic): 12, 6
- UDP-N-acetylmuramoyl-pentapeptide biosynthesis II (lysine-containing): 12, 8
- TCA cycle VIII (Chlamydia): 12, 6
- L-phenylalanine degradation II (anaerobic): 12, 6
- L-tyrosine degradation II: 12, 4
- 4-hydroxyphenylpyruvate biosynthesis: 12, 4
- L-tyrosine biosynthesis I: 12, 4
- pentose phosphate pathway (non-oxidative branch): 12, 2
- fluoroacetate and fluorothreonine biosynthesis: 12, 5
- sucrose degradation II (sucrose synthase): 11, 4
- formaldehyde assimilation I (serine pathway): 11, 5
- L-phenylalanine biosynthesis I: 11, 4
- UMP biosynthesis II: 11, 7
- FOLATE-SYN-GS1: 11, 5
- L-leucine biosynthesis: 11, 5
- D-galacturonate degradation I: 11, 8
- L-histidine biosynthesis: 11, 9
- guanosine nucleotides degradation III: 11, 3
- salinosporamide A biosynthesis: 11, 3
- pyruvate fermentation to (R)-acetoin I: 10, 6
- flavin biosynthesis I (bacteria and plants): 10, 5
- adenine salvage: 10, 3
- reductive glycine pathway of autotrophic CO2 fixation: 10, 3
- UDP-N-acetylmuramoyl-pentapeptide biosynthesis I (meso-diaminopimelate containing): 10, 8
- 3-hydroxypropanoate cycle: 10, 4
- peptidoglycan recycling I: 10, 6
- tetrahydrofolate biosynthesis: 10, 4
- glycogen biosynthesis I (from ADP-D-Glucose): 10, 5
- glycogen biosynthesis III (from alpha-maltose 1-phosphate): 10, 4
- pentose phosphate pathway (partial): 10, 2
- pyrimidine deoxyribonucleosides degradation: 10, 3
- di-trans,poly-cis-undecaprenyl phosphate biosynthesis: 10, 2
- NAD de novo biosynthesis I (from aspartate): 9, 4
- (S)-lactate fermentation to propanoate, acetate and hydrogen: 9, 9
- L-threonine degradation I: 9, 6
- L-proline biosynthesis I: 9, 3
- L-arginine biosynthesis I (via L-ornithine): 9, 8
- L-arginine biosynthesis II (acetyl cycle): 9, 8
- indole-3-acetate biosynthesis VI (bacteria): 9, 4
- L-tryptophan degradation IV (via indole-3-lactate): 9, 4
- UDP-N-acetyl-D-glucosamine biosynthesis I: 9, 4
- L-lysine degradation X: 9, 6
- photorespiration II: 9, 11
- sucrose degradation IV (sucrose phosphorylase): 9, 3
- mandelate degradation I: 9, 2
- 1,3-dimethylbenzene degradation to 3-methylbenzoate: 9, 3
- 1,4-dimethylbenzene degradation to 4-methylbenzoate: 9, 3
- 2,5-xylenol and 3,5-xylenol degradation: 9, 5
- pyruvate fermentation to (S)-acetoin: 8, 6
- pyruvate decarboxylation to acetyl CoA: 8, 3
- EXC-STARCH-N27: 8, 5
- NAD salvage pathway I (PNC VI cycle): 8, 3
- L-proline degradation I: 8, 3
- L-arginine biosynthesis III (via N-acetyl-L-citrulline): 8, 7
- D-galactose degradation I (Leloir pathway): 8, 3
- glyoxylate cycle: 8, 1
- L-glutamate degradation II: 8, 6
- L-lysine biosynthesis I: 8, 9
- L-lysine biosynthesis II: 8, 6
- L-lysine biosynthesis VI: 8, 7
- L-lysine degradation I: 8, 4
- PWY-8187: 8, 2
- UMP biosynthesis I: 8, 6
- UMP biosynthesis III: 8, 7
- UDP-N-acetylmuramoyl-pentapeptide biosynthesis III (meso-diaminopimelate containing): 8, 6
- TRPSYN-PWY2: 8, 8
- L-lysine biosynthesis V: 8, 7
- ethylene glycol biosynthesis (engineered): 8, 14
- beta-alanine biosynthesis II: 8, 9
- folate transformations I: 8, 3
- glucose and glucose-1-phosphate degradation: 8, 3
- 3-chlorotoluene degradation II: 8, 3
- toluene degradation to benzoate: 8, 3
- m-cresol degradation: 8, 3
- indole-3-acetate biosynthesis V (bacteria and fungi): 8, 1
- pyruvate fermentation to (R)-acetoin II: 7, 2
- guanine and guanosine salvage II: 7, 2
- glycine cleavage: 7, 1
- 2-oxoisovalerate decarboxylation to isobutanoyl-CoA: 7, 1
- 2-oxoglutarate decarboxylation to succinyl-CoA: 7, 1
- cis-genanyl-CoA degradation: 7, 4
- ethylene biosynthesis II (microbes): 7, 2
- L-asparagine biosynthesis III (tRNA-dependent): 7, 5
- UDP-alpha-D-glucose biosynthesis I: 7, 3
- guanosine ribonucleotides de novo biosynthesis: 7, 3
- L-aspartate degradation I: 7, 4
- L-aspartate biosynthesis: 7, 4
- sulfolactate degradation III: 7, 4
- (R)-cysteate degradation: 7, 4
- THRBIOSYN-GS: 7, 5
- L-ornithine degradation II (Stickland reaction): 7, 4
- L-tryptophan biosynthesis: 7, 8
- L-cysteine degradation II: 7, 5
- S-(6-hydroxy-4-methylhexan-4-yl)-L-cysteinylglycine degradation: 7, 5
- folate polyglutamylation: 7, 2
- dTDP-L-rhamnose biosynthesis: 7, 4
- D-fructuronate degradation: 7, 7
- lipid IVA biosynthesis: 7, 5
- crotonyl-CoA/ethylmalonyl-CoA/hydroxybutyryl-CoA cycle (engineered): 7, 2
- LNT-DEGRADATION: 7, 2
- (aminomethyl)phosphonate degradation: 6, 3
- glyphosate degradation III: 6, 3
- glycolate and glyoxylate degradation I: 6, 11
- tetrapyrrole biosynthesis I (from glutamate): 6, 6
- pyrimidine deoxyribonucleotides biosynthesis from CTP: 6, 8
- NAD salvage pathway II (PNC IV cycle): 6, 2
- NAD de novo biosynthesis IV (anaerobic): 6, 3
- NAD de novo biosynthesis III: 6, 3
- S-adenosyl-L-methionine cycle II: 6, 4
- lactate fermentation to acetate, CO2 and hydrogen (Desulfovibrionales): 6, 7
- glycine betaine degradation I: 6, 1
- glycine betaine degradation III: 6, 1
- L-isoleucine biosynthesis V: 6, 0
- L-arginine degradation I (arginase pathway): 6, 2
- nicotine degradation I (pyridine pathway): 6, 3
- incomplete reductive TCA cycle: 6, 2
- L-alanine degradation I: 6, 3
- ansatrienin biosynthesis: 6, 3
- PWY-8072: 6, 3
- L-lysine biosynthesis III: 6, 4
- L-lysine degradation V: 6, 7
- L-cysteine biosynthesis I: 6, 5
- coenzyme B biosynthesis: 6, 2
- L-cysteine biosynthesis III (from L-homocysteine): 6, 5
- putrescine degradation I: 6, 3
- glucosylglycerol biosynthesis: 6, 3
- 4-deoxy-L-threo-hex-4-enopyranuronate degradation: 6, 6
- 3,6-anhydro-alpha-L-galactopyranose degradation: 6, 6
- biotin-carboxyl carrier protein assembly: 6, 2
- L-leucine degradation I: 6, 9
- phosphopantothenate biosynthesis I: 6, 3
- L-arginine degradation VI (arginase 2 pathway): 6, 1
- D-phenylglycine degradation: 6, 2
- ethylene glycol degradation: 6, 3
- chorismate biosynthesis from 3-dehydroquinate: 6, 5
- pyridoxal 5'-phosphate biosynthesis I: 6, 3
- pinoresinol degradation: 6, 2
- propanoyl-CoA degradation II: 6, 2
- cob(II)yrinate a,c-diamide biosynthesis I (early cobalt insertion): 6, 3
- lipid IVA biosynthesis (P. putida): 6, 5
- lipid IVA biosynthesis (P. gingivalis): 6, 5
- lipid IVA biosynthesis (generic): 6, 5
- lipid IVA biosynthesis (Vibrio cholerae serogroup O1 El Tor): 6, 5
- lipid IVA biosynthesis (H. pylori): 6, 5
- 6-gingerol analog biosynthesis (engineered): 6, 2
- acyl-[acyl-carrier protein] thioesterase pathway: 6, 3
- palmitoleate biosynthesis II (plants and bacteria): 6, 3
- bacterial bioluminescence: 6, 3
- mycobacterial sulfolipid biosynthesis: 6, 3
- poly(ribitol phosphate) wall teichoic acid biosynthesis I (B. subtilis): 5, 6
- poly(ribitol phosphate) wall teichoic acid biosynthesis II (S. aureus): 5, 6
- poly(3-O-beta-D-glucopyranosyl-N-acetylgalactosamine 1-phosphate) wall teichoic acid biosynthesis: 5, 6
- poly(glycerol phosphate) wall teichoic acid biosynthesis: 5, 6
- adenosine ribonucleotides de novo biosynthesis: 5, 3
- NAD biosynthesis from 2-amino-3-carboxymuconate semialdehyde: 5, 2
- urea cycle: 5, 5
- ARGDEGRAD-PWY2: 5, 2
- UTP and CTP de novo biosynthesis: 5, 3
- pyrimidine deoxyribonucleotide phosphorylation: 5, 3
- protocatechuate degradation I (meta-cleavage pathway): 5, 7
- 2'-deoxy-alpha-D-ribose 1-phosphate degradation: 5, 3
- ammonia assimilation cycle III: 5, 5
- L-glutamate biosynthesis I: 5, 5
- glutaminyl-tRNAgln biosynthesis via transamidation: 5, 3
- S-methyl-5-thio-alpha-D-ribose 1-phosphate degradation I: 5, 2
- toxoflavin biosynthesis: 5, 2
- ARGSYN-SUCC-PWY: 5, 5
- L-arginine biosynthesis IV (archaebacteria): 5, 5
- vancomycin resistance II: 5, 3
- staphyloferrin A biosynthesis: 5, 3
- staphylopine biosynthesis: 5, 3
- PWY-8140: 5, 3
- L-cysteine biosynthesis VII (from S-sulfo-L-cysteine): 5, 3
- S-methyl-5-thio-alpha-D-ribose 1-phosphate degradation II: 5, 5
- S-methyl-5-thio-alpha-D-ribose 1-phosphate degradation III: 5, 5
- L-methionine degradation II: 5, 5
- 4-aminobutanoate degradation III: 5, 2
- D-xylose degradation IV: 5, 6
- erythritol biosynthesis I: 5, 10
- sucrose degradation III (sucrose invertase): 5, 3
- formaldehyde oxidation I: 5, 2
- pyruvate fermentation to propanoate II (acrylate pathway): 5, 7
- 1,2-propanediol biosynthesis from lactate (engineered): 5, 10
- reductive acetyl coenzyme A pathway I (homoacetogenic bacteria): 5, 3
- LWP-GS: 5, 3
- GDP-glucose biosynthesis: 5, 2
- streptomycin biosynthesis: 5, 2
- CDP-6-deoxy-D-gulose biosynthesis: 5, 2
- Entner-Doudoroff shunt: 5, 5
- sedoheptulose bisphosphate bypass: 5, 3
- PHLOROGLUCINOL-DEG-PWY: 5, 3
- 4-nitrotoluene degradation I: 5, 2
- p-cymene degradation to p-cumate: 5, 2
- (-)-dehydrodiconiferyl alcohol degradation: 5, 2
- L-threonine degradation III (to methylglyoxal): 5, 3
- quinate degradation II: 5, 3
- pyrimidine ribonucleosides degradation: 5, 3
- glucose degradation (oxidative): 5, 2
- L-arginine degradation IX (arginine:pyruvate transaminase pathway): 5, 5
- cob(II)yrinate a,c-diamide biosynthesis II (late cobalt incorporation): 5, 2
- lipid IVA biosynthesis (2,3-diamino-2,3-dideoxy-D-glucopyranose-containing): 5, 4
- ADP-L-glycero-beta-D-manno-heptose biosynthesis: 5, 3
- thiazole component of thiamine diphosphate biosynthesis I: 5, 4
- THIAZOLE-SYN-GS1: 5, 4
- cyclopropane fatty acid (CFA) biosynthesis: 5, 1
- peptidoglycan maturation (meso-diaminopimelate containing): 5, 3
- superoxide radicals degradation: 4, 1
- PWY2: 4, 1
- UTP and CTP dephosphorylation II: 4, 5
- UTP and CTP dephosphorylation I: 4, 6
- L-methionine degradation I (to L-homocysteine): 4, 3
- S-adenosyl-L-methionine salvage I: 4, 3
- PWY-6151-GS: 4, 3
- spermidine biosynthesis I: 4, 2
- adenine and adenosine salvage II: 4, 1
- pyruvate fermentation to acetate II: 4, 4
- L-carnitine degradation III: 4, 7
- methylgallate degradation: 4, 5
- L-serine degradation: 4, 1
- L-asparagine degradation I: 4, 2
- L-glutamine degradation I: 4, 2
- L-ornithine biosynthesis I: 4, 4
- mycolyl-arabinogalactan-peptidoglycan complex biosynthesis: 4, 3
- PWY-8086-GS: 4, 4
- itaconate degradation: 4, 1
- Salmonella enterica serotype O:54 O antigen biosynthesis: 4, 2
- Escherichia coli serotype O:85/Salmonella enterica serotype O:17 O antigen biosynthesis: 4, 2
- Escherichia coli serotype O:1B/Salmonella enterica serotype O:42 O antigen biosynthesis: 4, 2
- L-homoserine biosynthesis: 4, 3
- dissimilatory sulfate reduction I (to hydrogen sufide)): 4, 5
- dimethyl sulfide biosynthesis from methionine: 4, 5
- GDP-mannose biosynthesis: 4, 1
- 1,5-anhydrofructose degradation: 4, 1
- sucrose biosynthesis III: 4, 1
- putrescine degradation IV: 4, 3
- putrescine degradation V: 4, 3
- galactitol degradation: 4, 4
- N-acetyl-D-galactosamine degradation: 4, 4
- D-galactosamine and N-acetyl-D-galactosamine degradation: 4, 4
- IMPSYN-HIGH-HCO3: 4, 3
- inosine-5'-phosphate biosynthesis I: 4, 3
- L-leucine degradation IV (Stickland reaction): 4, 1
- bisabolene biosynthesis (engineered): 4, 1
- 4-hydroxymandelate degradation: 4, 2
- D-arabinose degradation I: 4, 4
- beta-D-glucuronide and D-glucuronate degradation: 4, 1
- pectin degradation II: 4, 1
- CMP-3-deoxy-D-manno-octulosonate biosynthesis: 4, 3
- tetrahydrofolate biosynthesis II: 4, 2
- nicotinate degradation III: 4, 4
- D-galactarate degradation I: 4, 4
- FUCDEGRA-NP: 4, 1
- L-lactaldehyde degradation (anaerobic): 4, 1
- L-lyxose degradation: 4, 3
- thiamine salvage IV (yeast): 4, 4
- 4-nitrophenol degradation I: 4, 2
- 4-hydroxyacetophenone degradation: 4, 2
- coenzyme A biosynthesis I (prokaryotic): 4, 2
- glyoxylate assimilation: 4, 2
- thiazole component of thiamine diphosphate biosynthesis II: 4, 3
- choline biosynthesis III: 4, 1
- phosphatidylcholine biosynthesis I: 4, 1
- L-ascorbate biosynthesis VI (engineered pathway): 4, 4
- BAI-PWY: 4, 2
- adenosine deoxyribonucleotides de novo biosynthesis II: 4, 1
- guanosine deoxyribonucleotides de novo biosynthesis II: 4, 1
- tetrapyrrole biosynthesis II (from glycine): 3, 3
- oleandomycin activation/inactivation: 3, 7
- ATP biosynthesis: 3, 4
- CMP phosphorylation: 3, 2
- aminopropylcadaverine biosynthesis: 3, 3
- lactate biosynthesis (archaea): 3, 3
- reductive monocarboxylic acid cycle: 3, 1
- acetate and ATP formation from acetyl-CoA I: 3, 4
- tetracenomycin C biosynthesis: 3, 2
- curacin A biosynthesis: 3, 2
- PWY-8328: 3, 0
- acetate conversion to acetyl-CoA: 3, 0
- D-galactarate degradation II: 3, 4
- UDP-alpha-D-galactose biosynthesis: 3, 1
- purine nucleobases degradation I (anaerobic): 3, 2
- ppGpp biosynthesis: 3, 1
- pyruvate fermentation to propanoate I: 3, 4
- UDP-N-acetyl-alpha-D-mannosaminouronate biosynthesis: 3, 1
- ectoine biosynthesis: 3, 3
- norspermidine biosynthesis: 3, 3
- dipicolinate biosynthesis: 3, 3
- sulfite oxidation III: 3, 3
- L-homocysteine biosynthesis: 3, 4
- 1,2-dichloroethane degradation: 3, 2
- 4-aminobutanoate degradation I: 3, 2
- 4-aminobutanoate degradation II: 3, 2
- CMP-legionaminate biosynthesis I: 3, 2
- urea degradation I: 3, 1
- 2,4-dinitrotoluene degradation: 3, 1
- formate assimilation into 5,10-methylenetetrahydrofolate: 3, 2
- D-glucosaminate degradation: 3, 3
- 5-aminoimidazole ribonucleotide biosynthesis I: 3, 3
- 5-aminoimidazole ribonucleotide biosynthesis II: 3, 3
- pyrimidine ribonucleosides salvage III: 3, 1
- L-alanine biosynthesis I: 3, 0
- L-valine degradation III (oxidative Stickland reaction): 3, 0
- PWY-8184: 3, 0
- L-leucine degradation V (oxidative Stickland reaction): 3, 0